De Novo Triacylglycerol Biosynthesis TG(8:0/i-22:0/i-19:0) (SMP0146123)

Organism: Mus musculus
Category: Metabolite Pathway / Metabolic

Summary
A triglyceride (TG, triacylglycerol, TAG, or triacylglyceride) is an ester derived from glycerol and three fatty acids. Triglycerides are the main constituents of body fat in humans and other animals, as well as vegetable fat. They are also present in the blood to enable the bidirectional transference of adipose fat and blood glucose from the liver, and are a major component of human skin oils. (Wikipedia) De novo biosynthesis of triglycerides is also known as the phosphatidic acid pathway, and it is mainly associated with the liver and adipose tissue. All membrane-localized enzymes are coloured dark green in the image. First, dihydroxyacetone phosphate (or glycerone phosphate) from glycolysis is used by the cytosolic enzyme glycerol-3-phosphate dehydrogenase [NAD(+)] to synthesize sn-glycerol 3-phosphate. Second, the mitochondrial outer membrane enzyme glycerol-3-phosphate acyltransferase esterifies an acyl-group to the sn-1 position of sn-glycerol 3-phosphate to form 1-acyl-sn-glycerol 3-phosphate (lysophosphatidic acid or LPA). The next three steps are localized to the endoplasmic reticulum membrane. The enzyme 1-acyl-sn-glycerol-3-phosphate acyltransferase converts LPA into phosphatidic acid (1,2-diacyl-sn-glycerol 3-phosphate) by esterifying an acyl-group to the sn-2 position of the glycerol backbone. Next, magnesium-dependent phosphatidate phosphatase catalyzes the conversion of phosphatidic acid into diacylglycerol. Last, the enzyme diacylglycerol O-acyltransferase synthesizes triacylglycerol from diacylglycerol and a fatty acyl-CoA.

Reactions among these elements
1. Dihydroxyacetone phosphate + NADH => Glycerol 3-phosphate + NAD; catalyst: Glycerol-3-phosphate dehydrogenase [NAD(+)], cytoplasmic (Gpd1)
2. Octanoyl-CoA + Glycerol 3-phosphate => Coenzyme A + LysoPA(8:0/0:0); catalyst: Glycerol-3-phosphate acyltransferase (Gpam)
3. LysoPA(8:0/0:0) + Isodocosanoyl-CoA => Coenzyme A + PA(8:0/i-22:0); catalyst: 1-Acyl-sn-glycerol-3-phosphate acyltransferase (Agpat2)
4. PA(8:0/i-22:0) + Water => DG(8:0/i-22:0/0:0) + Phosphate; catalyst: Phosphatidate phosphatase (Lpin1)
5. DG(8:0/i-22:0/0:0) + Isononadecanoyl-CoA => TG(8:0/i-22:0/i-19:0) + Coenzyme A; catalyst: Diacylglycerol O-acyltransferase

Proteins
Glycerol-3-phosphate dehydrogenase [NAD(+)], cytoplasmic (Gpd1, P13707)

Metabolites
Coenzyme A; DG(8:0/i-22:0/0:0); Dihydroxyacetone phosphate; Glycerol 3-phosphate; Hydrogen Ion; Isodocosanoyl-CoA; Isononadecanoyl-CoA; LysoPA(8:0/0:0); NAD; NADH; Octanoyl-CoA; PA(8:0/i-22:0); Phosphate; TG(8:0/i-22:0/i-19:0); Water

References
PMID 3027100, PMID 3755721, PMID 3015943, PMID 1721057, PMID 16682971, PMID 16141072, PMID 9299423, PMID 14656967, PMID 15367102, PMID 11792863, PMID 11138012, PMID 9789033